AGORA2 Escherichia coli EC4203: Sphingolipid metabolism
Organism: Escherichia coli EC4203
13 reactions and 8 genes.

1. N-Acetyl-D-galactosaminyl-(N-acetylneuraminyl)-D-galactosyl-D-glucosylceramide Hydrolase
   N-Acetyl-D-galactosaminyl-1,4-beta-N-acetylneuraminyl-2,3-alpha-D- galactosyl-1,4-beta-D-glucosylceramide + Water <-> N-acetylneuraminate + GA2  (cytosol)
   Genes: WP_000871478.1

2. (N-Acetylneuraminyl)-D-galactosyl-D-glucosylceramide hydrolase
   beta-D-Galactosyl-1,4-beta-D-glucosylceramide + N-acetylneuraminate <-> alpha-N-acetylneuraminosyl-(2->3)-beta-D-galactosyl-(1->4)-beta-D-glucosylceramide(1-) + Water  (cytosol)
   Genes: WP_000871478.1

3. beta-D-Galactosyl-1,4-beta-D-glucosylceramide galactohydrolase
   beta-D-Galactosyl-1,4-beta-D-glucosylceramide + Water <-> D-Galactose + D-glucosyl-N-acylsphingosine  (cytosol)
   Genes: WP_000177947.1 or ECEC4203_RS23740

4. beta-D-Galactosyl-1,4-beta-D-glucosylceramide galactohydrolase
   beta-D-Galactosyl-1,4-beta-D-glucosylceramide + Water <-> beta D-Galactose + D-glucosyl-N-acylsphingosine  (cytosol)
   Genes: ECEC4203_RS23740 or WP_000177947.1

5. Phosphatidate Phosphatase, EC 3.1.3.4
   ceramide 1-phosphate(2-) + Water -> N-acylsphingosine + hydrogenphosphate  (cytosol)
   Genes: WP_001302045.1

6. Sphingomyelin Synthase (Homo Sapiens)
   N-acylsphingosine + Phosphatidylcholine -> diglyceride + sphingomyelin betaine  (cytosol)
   Genes: WP_000461646.1

7. Sphingomyelin Phosphodiesterase, EC 3.1.4.12
   Water + sphingomyelin betaine -> choline phosphate(1-) + N-acylsphingosine + proton  (cytosol)
   Genes: ECEC4203_RS01385

8. S-Adenosyl-L-Methionine:Phosphodimethylethanolamine N-Methyltransferase, EC 2.1.1.103
   Phosphodimethylethanolamine + S-Adenosyl-L-methionine <-> S-Adenosyl-L-homocysteine + choline phosphate(1-)  (cytosol)
   Genes: WP_000139113.1

9. S-Adenosyl-L-Methionine:Methylethanolamine Phosphate N-Methyltransferase, EC 2.1.1.103
   N-methylethanolaminium phosphate(1-) + S-Adenosyl-L-methionine <-> Phosphodimethylethanolamine + S-Adenosyl-L-homocysteine + 2 proton  (cytosol)
   Genes: WP_000139113.1

10. Phosphatidate Phosphatase, EC 3.1.3.4
   Water + sphingosine 1-phosphate(1-) -> hydrogenphosphate + sphingosine(1+)  (cytosol)
   Genes: WP_001302045.1

11. Sialidase, Cytosol (Neu2)
   N-acetylneuraminosyl-D-galactosyl-N-acetyl-D-galactosaminyl-(N-acetylneuraminosyl)-D-galactosyl-D-glucosylceramide dianion + Water -> N-acetylneuraminate + ganglioside GM1  (cytosol)
   Genes: WP_000871478.1

12. Serine C-Palmitoyltransferase, EC 2.3.1.50
   proton + Palmitoyl-CoA (n-C16:0CoA) + L-serine -> (2S)-1-hydroxy-3-oxooctadecan-2-aminium + Carbon dioxide + Coenzyme A  (cytosol)
   Genes: WP_000184851.1

13. 3-Sn-Phosphatidate Phosphohydrolase Sphingolipid Metabolism, EC 3.1.3.4
   Water + (2S,3R)-2-azaniumyl-3-hydroxyoctadecyl phosphate -> hydrogenphosphate + sphinganine(1+)  (cytosol)
   Genes: WP_001302045.1